Lactobacillus reuteri strain 103v (Tjmoutinho/Lactobacillus): Ubiquinone and other terpenoid-quinone biosynthesis
Organism: Limosilactobacillus reuteri
10 reactions and 5 genes.
The model file names no subsystems; reactions are grouped by the subsystem or pathway that their identifiers have in BiGG, VMH, KEGG or MetaCyc, so a group may be only a fragment of its pathway.

1. L-Tyrosine:2-oxoglutarate aminotransferase, EC 2.6.1.1, 2.6.1.5, 2.6.1.57
   2-Oxoglutarate + L-Tyrosine ⇌ L-Glutamate + p-hydroxyphenylpyruvate  (cytosol)
   Genes: 1598_._344_._peg_._522 or 1598_._344_._peg_._787

2. (1R,6R)-6-hydroxy-2-succinylcyclohexa-2,4-diene-1-carboxylate hydrolyase (2-succinylbenzoate-forming), EC 4.2.1.113
   SHCHC → H2O + Succinylbenzoate  (cytosol)
   Genes: 1598_._344_._peg_._997

3. O-Succinylbenzoate:CoA ligase (AMP-forming), EC 6.2.1.26
   ATP + CoA + Succinylbenzoate → PPi + AMP + H+ + Succinylbenzoyl-CoA  (cytosol)
   Genes: 1598_._344_._peg_._1947

4. 4-(2-carboxyphenyl)-4-oxobutanoyl-CoA dehydratase (cyclizing), EC 4.1.3.36
   H+ + Succinylbenzoyl-CoA → H2O + 1,4-Dihydroxy-2-naphthoyl-CoA  (cytosol)
   Genes: 1598_._344_._peg_._1948

5. S-adenosyl-L-methionine:3-(all-trans-octaprenyl)benzene-1,2-diol 2-O-methyltransferase, EC 2.1.1.222
   S-Adenosyl-L-methionine + 2-Octaprenyl-6-hydroxyphenol → S-Adenosyl-homocysteine + H+ + 2-Octaprenyl-6-methoxyphenol  (cytosol)

6. rxn03397_c, EC 2.1.1.201
   S-Adenosyl-L-methionine + 2-Octaprenyl-6-methoxy-1,4-benzoquinone → S-Adenosyl-homocysteine + H+ + 2-Octaprenyl-3-methyl-6-methoxy-1,4-benzoquinone  (cytosol)

7. 2-Octaprenyl-3-methyl-6-methoxy-1,4-benzoquinone ,NADPH2:oxygen oxidoreductase, EC 1.14.13.-
   NADPH + O2 + H+ + 2-Octaprenyl-3-methyl-6-methoxy-1,4-benzoquinone → H2O + NADP + 2-Octaprenyl-3-methyl-5-hydroxy-6-methoxy-1,4-benzoquinone  (cytosol)

8. 3-demethylubiquinone-9 3-o-methyltransferase, EC 2.1.1.64
   S-Adenosyl-L-methionine + 2-Octaprenyl-3-methyl-5-hydroxy-6-methoxy-1,4-benzoquinone → S-Adenosyl-homocysteine + H+ + Ubiquinone-8  (cytosol)

9. all-trans-octaprenyl-diphosphate:4-hydroxybenzoate 3-octaprenyltransferase, EC 2.5.1.-, 2.5.1.39
   4-Hydroxybenzoate + Farnesylfarnesylgeraniol → PPi + H+ + 3-Octaprenyl-4-hydroxybenzoate  (cytosol)

10. 3-octaprenyl-4-hydroxybenzoate carboxy-lyase, EC 4.1.1.-
   H+ + 3-Octaprenyl-4-hydroxybenzoate → CO2 + 2-Octaprenylphenol  (cytosol)